# O-Antigen nucleotide sugar biosynthesis - Mycobacterium tuberculosis variant bovis BCG Pasteur 1173P2
KEGG pathway mbb00541
Organism: Mycobacterium tuberculosis variant bovis BCG Pasteur 1173P2 (Prokaryotes > Bacteria > Actinomycetota > Mycobacterium)
Projected from a reference pathway through KEGG orthologs, so not all of it need apply to this organism.
Class: Metabolism > Glycan biosynthesis and metabolism

## dTDP-L-Rha biosynthesis, Glc-1P => dTDP-L-Rha (module M00793, complete in this genome)
(1) D-Glucose 1-phosphate => dTDP-glucose. dTTP + D-Glucose 1-phosphate <=> Diphosphate + dTDP-glucose (R02328, EC 2.7.7.24). Catalysed by glucose-1-phosphate thymidylyltransferase: rmlA (BCG_0373).
(2) dTDP-glucose => dTDP-4-oxo-6-deoxy-D-glucose. dTDP-glucose <=> dTDP-4-oxo-6-deoxy-D-glucose + H2O (R06513, EC 4.2.1.46). Catalysed by dTDP-glucose 4,6-dehydratase: rmlB1 (BCG_3529), rfbB (BCG_3846).
(3) dTDP-4-oxo-6-deoxy-D-glucose <=> dTDP-4-dehydro-beta-L-rhamnose (R06514, EC 5.1.3.13). Catalysed by dTDP-4-dehydrorhamnose 3,5-epimerase: rmlC (BCG_3530).
(4) dTDP-4-dehydro-beta-L-rhamnose => dTDP-L-rhamnose. dTDP-L-rhamnose + NADP+ <=> dTDP-4-dehydro-beta-L-rhamnose + NADPH + H+ (R02777, EC 1.1.1.133). Catalysed by dTDP-4-dehydrorhamnose reductase: rmld (BCG_3295c).

## GDP-DDmanHep biosynthesis, sedoheptulose-7P => GDP-DDmanHep (module M01028, partly present)
(1) Sedoheptulose 7-phosphate <=> D-glycero-alpha-D-manno-Heptose 7-phosphate (R09769, EC 5.3.1.28). Catalysed by D-sedoheptulose 7-phosphate isomerase: gmhA (BCG_0146).
(2) D-glycero-alpha-D-manno-Heptose 7-phosphate => D-glycero-alpha-D-manno-Heptose 1,7-bisphosphate. D-glycero-alpha-D-manno-Heptose 7-phosphate + ATP <=> D-glycero-alpha-D-manno-Heptose 1,7-bisphosphate + ADP (R09770, EC 2.7.1.168). Catalysed by D-glycero-alpha-D-manno-heptose-7-phosphate kinase: BCG_0149.
(3) D-glycero-alpha-D-manno-Heptose 1,7-bisphosphate => D-glycero-alpha-D-manno-Heptose 1-phosphate. D-glycero-alpha-D-manno-Heptose 1,7-bisphosphate + H2O <=> D-glycero-alpha-D-manno-Heptose 1-phosphate + Orthophosphate (R09771, EC 3.1.3.83). Catalysed by D-glycero-D-manno-heptose 1,7-bisphosphate phosphatase: BCG_0147.
(4) D-glycero-alpha-D-manno-Heptose 1-phosphate => GDP-D-glycero-alpha-D-manno-heptose. Reaction R09772. No gene is listed for this step.

## GDP-D-Rha biosynthesis, GDP-Man => GDP-D-Rha (module M01018, partly present)
(1) GDP-mannose => GDP-4-dehydro-6-deoxy-D-mannose. Reaction R00888. No gene is listed for this step.
(2) GDP-4-dehydro-6-deoxy-D-mannose => GDP-6-deoxy-D-mannose. GDP-6-deoxy-D-mannose + NAD+ <=> GDP-4-dehydro-6-deoxy-D-mannose + NADH + H+ (R03397, EC 1.1.1.281). Catalysed by GDP-4-dehydro-6-deoxy-D-mannose reductase: gca (BCG_0145). Alternatively: GDP-6-deoxy-D-mannose + NADP+ <=> GDP-4-dehydro-6-deoxy-D-mannose + NADPH + H+ (R03399, EC 1.1.1.281). Catalysed by GDP-4-dehydro-6-deoxy-D-mannose reductase: gca.

## Further reactions
UDP-glucose => UDP-glucuronate. UDP-glucose + H2O + 2 NAD+ <=> UDP-glucuronate + 2 NADH + 2 H+ (R00286, EC 1.1.1.22). Catalysed by UDPglucose 6-dehydrogenase: udgA (BCG_0362).
Sedoheptulose 7-phosphate <=> D-glycero-beta-D-manno-Heptose 7-phosphate (R05645, EC 5.3.1.28). Catalysed by D-sedoheptulose 7-phosphate isomerase: gmhA.
D-glycero-beta-D-manno-Heptose 1,7-bisphosphate => D-glycero-beta-D-manno-Heptose 1-phosphate. D-glycero-beta-D-manno-Heptose 1,7-bisphosphate + H2O <=> D-glycero-beta-D-manno-Heptose 1-phosphate + Orthophosphate (R05647, EC 3.1.3.82). Catalysed by D-glycero-D-manno-heptose 1,7-bisphosphate phosphatase: BCG_0147.
dTDP-4-oxo-6-deoxy-D-glucose => dTDP-4-amino-4,6-dideoxy-D-galactose. dTDP-4-amino-4,6-dideoxy-D-galactose + 2-Oxoglutarate <=> dTDP-4-oxo-6-deoxy-D-glucose + L-Glutamate (R04438, EC 2.6.1.59). Catalysed by dTDP-4-amino-4,6-dideoxygalactose transaminase: BCG_1567c.
D-Mannose 1-phosphate <=> GDP-mannose. GTP + D-Mannose 1-phosphate <=> Diphosphate + GDP-mannose (R00885, EC 2.7.7.13). Catalysed by mannose-1-phosphate guanylyltransferase: manC (BCG_3293c).
D-Glucose 1-phosphate <=> UDP-glucose. UTP + D-Glucose 1-phosphate <=> Diphosphate + UDP-glucose (R00289, EC 2.7.7.9). Catalysed by UTP--glucose-1-phosphate uridylyltransferase: galU (BCG_1048).
N-Acetyl-alpha-D-glucosamine 1-phosphate => UDP-N-acetyl-alpha-D-glucosamine. UTP + N-Acetyl-alpha-D-glucosamine 1-phosphate <=> Diphosphate + UDP-N-acetyl-alpha-D-glucosamine (R00416, EC 2.7.7.23). Catalysed by bifunctional UDP-N-acetylglucosamine pyrophosphorylase / glucosamine-1-phosphate N-acetyltransferase: glmU (BCG_1075c).

## Modules complete in this genome
dTDP-L-Rha biosynthesis, Glc-1P => dTDP-L-Rha (M00793)
